One subsystem of bin_002 (David-Lee86/min-com-choc), a genome-scale metabolic model of an organism or community that the file does not name: 3 reactions and 6 genes.

1. ATP:acetate phosphotransferase
   ATP + acetate <-> ADP + acetyl phosphate  (cytosol)
   Genes: (bin_002_contig13_283438_284625_-) or (bin_002_contig15_13489_14682_-) or (bin_002_contig13_205808_207028_-)

2. Acetyl-CoA:orthophosphate acetyltransferase
   phosphate + acetyl-CoA <-> acetyl phosphate + CoA  (cytosol)
   Genes: bin_002_contig12_200210_201187_+

3. Acetyl-CoA:formate C-acetyltransferase
   pyruvate + CoA -> formate + acetyl-CoA  (cytosol)
   Genes: (bin_002_contig14_5962_8247_+) or (bin_002_contig24_144789_147233_-)

Genes: bin_002_contig12_200210_201187_+, bin_002_contig13_283438_284625_-, bin_002_contig15_13489_14682_-, bin_002_contig13_205808_207028_-, bin_002_contig14_5962_8247_+, bin_002_contig24_144789_147233_-

Subsystem: pyruvate fermentation to acetate IV